Pathway: Methane metabolism - Helicobacter pylori 52
KEGG pathway hpz00680
Organism: Helicobacter pylori 52 (Prokaryotes > Bacteria > Campylobacterota > Helicobacter)
Derived from the reference map by orthology, which does not show that the pathway is active here.
Class: Metabolism > Energy metabolism

Methane is metabolized principally by methanotrophs and methanogens in the global carbon cycle. Methanotrophs consume methane as the only source of carbon, while methanogens produce methane as a metabolic byproduct. Methylotrophs, which are microorganisms that can obtain energy for growth by oxidizing one-carbon compounds, such as methanol and methane, are situated between methanotrophs and methanogens. Methanogens can obtain energy for growth by converting a limited number of substrates to methane under anaerobic conditions. Three types of methanogenic pathways are known: CO2 to methane, methanol to methane, and acetate to methane. Methanogens use 2-mercaptoethanesulfonate (CoM; coenzyme M) as the terminal methyl carrier in methanogenesis and have four enzymes for CoM biosynthesis. Coenzyme B-Coenzyme M heterodisulfide reductase (Hdr), requiring for the final reaction steps of methanogenic pathway, is divided into two types: cytoplasmic HdrABC in most methanogens and membrane-bound HdrED in Methanosarcina species. In methanotrophs and methyltrophs methane is oxidized to form formaldehyde, which is at the diverging point for further oxidation to CO2 for energy source and assimilation for biosynthesis. There are three pathways that convert formaldehyde to C2 or C3 compounds: serine pathway, ribulose monophosphate pathway, and xylulose monophosphate pathway. The first two pathways are found in prokaryotes and the third is found in yeast. As a special case of methylotrophs, various amines can be used as carbon sources in trimethylamine metabolism.

Serine biosynthesis, glycerate-3P => serine (module M00020, partly present)
Step 1: 3-Phospho-D-glycerate => 3-Phosphonooxypyruvate. 3-Phospho-D-glycerate + NAD+ <=> 3-Phosphonooxypyruvate + NADH + H+ (R01513, EC 1.1.1.95). Catalysed by D-3-phosphoglycerate dehydrogenase / 2-oxoglutarate reductase: serA (HPKB_0986).
Step 2: 3-Phosphonooxypyruvate => O-Phospho-L-serine. Reaction R04173. No gene is listed for this step.
Step 3: O-Phospho-L-serine => L-Serine. O-Phospho-L-serine + H2O <=> L-Serine + Orthophosphate (R00582, EC 3.1.3.3). Catalysed by phosphoserine phosphatase: HPKB_0692.

Formaldehyde assimilation, xylulose monophosphate pathway (module M00344, partly present)
Step 1: Formaldehyde => Glycerone. Reaction R01440. No gene is listed for this step.
Step 2: Glycerone => Glycerone phosphate. Reaction R01011. No gene is listed for this step.
Step 3: Glycerone phosphate <=> D-Fructose 1,6-bisphosphate. D-Fructose 1,6-bisphosphate <=> Glycerone phosphate + D-Glyceraldehyde 3-phosphate (R01068, EC 4.1.2.13). Catalysed by fructose-bisphosphate aldolase, class II: fba (HPKB_0183).
Step 4: D-Fructose 1,6-bisphosphate => D-Fructose 6-phosphate. D-Fructose 1,6-bisphosphate + H2O <=> D-Fructose 6-phosphate + Orthophosphate (R00762, EC 3.1.3.11). Catalysed by fructose-1,6-bisphosphatase I: HPKB_1454.

Further reactions
* Glycine => L-Serine. 5,10-Methylenetetrahydrofolate + Glycine + H2O <=> Tetrahydrofolate + L-Serine (R00945, EC 2.1.2.1). Catalysed by glycine hydroxymethyltransferase: glyA (HPKB_0193).
* 2-Phospho-D-glycerate <=> Phosphoenolpyruvate. 2-Phospho-D-glycerate <=> Phosphoenolpyruvate + H2O (R00658, EC 4.2.1.11). Catalysed by enolase 1/2/3: eno (HPKB_0162).
* Acetyl phosphate <=> Acetyl-CoA. Acetyl-CoA + Orthophosphate <=> CoA + Acetyl phosphate (R00230, EC 2.3.1.8). Catalysed by phosphate acetyltransferase: HPKB_0872.
* Acetate <=> Acetyl-CoA. ATP + Acetate + CoA <=> AMP + Diphosphate + Acetyl-CoA (R00235, EC 6.2.1.1). Catalysed by acetyl-CoA synthetase: HPKB_0407.
* L-Serine => 5,10-Methylenetetrahydromethanopterin. L-Serine + 5,6,7,8-Tetrahydromethanopterin <=> 5,10-Methylenetetrahydromethanopterin + Glycine + H2O (R09099, EC 2.1.2.1). Catalysed by glycine hydroxymethyltransferase: glyA.
* 2-Phospho-D-glycerate <=> 3-Phospho-D-glycerate (R01518, EC 5.4.2.12). Catalysed by 2,3-bisphosphoglycerate-independent phosphoglycerate mutase: HPKB_0943.
* Acetyl-CoA => Pyruvate. 2 Reduced ferredoxin + Acetyl-CoA + CO2 + 2 H+ <=> 2 Oxidized ferredoxin + Pyruvate + CoA (R01196, EC 1.2.7.1). Catalysed by pyruvate ferredoxin oxidoreductase alpha subunit: porA (HPKB_1041); pyruvate ferredoxin oxidoreductase beta subunit: porB (HPKB_1042); pyruvate ferredoxin oxidoreductase delta subunit: porD (HPKB_1040); pyruvate ferredoxin oxidoreductase gamma subunit: HPKB_1039.
* Pyruvate => Phosphoenolpyruvate. ATP + Pyruvate + H2O <=> AMP + Phosphoenolpyruvate + Orthophosphate (R00199, EC 2.7.9.2). Catalysed by pyruvate, water dikinase: ppsA (HPKB_0131).
* Trimethylamine N-oxide => Trimethylamine. Trimethylamine + 2 Ferricytochrome c + H2O <=> Trimethylamine N-oxide + 2 Ferrocytochrome c + 2 H+ (R02560, EC 1.7.2.3). Catalysed by trimethylamine-N-oxide reductase (cytochrome c): HPKB_0975.

Compounds on the reference map, across all species
CO2; Pyruvate; Acetyl-CoA; Acetate; Oxaloacetate; Glycine; Glyoxylate; Formate; L-Serine; Formaldehyde; Phosphoenolpyruvate; L-Tyrosine; D-Fructose 6-phosphate; Tetrahydrofolate; Glycerone phosphate; D-Glyceraldehyde 3-phosphate; Methanol; 5,10-Methylenetetrahydrofolate; (S)-Malate; Hydroxypyruvate; Glycerone; 3-Phospho-D-glycerate; D-Ribulose 5-phosphate; Methylamine; Acetyl phosphate; D-Xylulose 5-phosphate; CO; D-Glycerate; 2-Oxoadipate; D-Fructose 1,6-bisphosphate; Tyramine; Dimethylamine; Trimethylamine; Sulfoacetaldehyde; 2-Phospho-D-glycerate; Methanofuran; Coenzyme F420; Formylmethanofuran; O-Phospho-L-serine; S-Formylglutathione; N-Methyl-L-glutamate; Reduced coenzyme F420; Trimethylamine N-oxide; 5,6,7,8-Tetrahydromethanopterin; 5-Formyl-5,6,7,8-tetrahydromethanopterin; Methane; 3-Phosphonooxypyruvate; Coenzyme M; 2-(Methylthio)ethanesulfonate; 5,10-Methenyltetrahydromethanopterin; L-Malyl-CoA; 5,10-Methylenetetrahydromethanopterin; 5-Methyl-5,6,7,8-tetrahydromethanopterin; Coenzyme B; 5-Amino-6-(1-D-ribitylamino)uracil; Coenzyme M 7-mercaptoheptanoylthreonine-phosphate heterodisulfide; 3-Sulfopyruvate; D-arabino-Hex-3-ulose 6-phosphate; (2R)-O-Phospho-3-sulfolactate; (2R)-3-Sulfolactate; S-(Hydroxymethyl)glutathione; (R)-(Homo)2-citrate; 2-Oxopimelate; 2-Oxosuberate; 7-Oxoheptanoic acid; 7-Mercaptoheptanoic acid; 7-Mercaptoheptanoylthreonine; (-)-threo-Iso(homo)2-citrate; (R)-(Homo)3-citrate; (-)-threo-Iso(homo)3-citrate; 5-Methyl-H4SPT; Tetrahydrosarcinapterin; Coenzyme F420-3; Coenzyme F420-1; Coenzyme F420-0; 7,8-Didemethyl-8-hydroxy-5-deazariboflavin; (2S)-Lactyl-2-diphospho-5'-guanosine; (2S)-2-Phospholactate; cis-(Homo)2-aconitate; cis-(Homo)3-aconitate; gamma-Glutamyltyramine; (5-Formylfuran-3-yl)methyl phosphate; [5-(Aminomethyl)furan-3-yl]methyl phosphate; [5-(Aminomethyl)furan-3-yl]methyl diphosphate; (4-{4-[2-(gamma-L-Glutamylamino)ethyl]phenoxymethyl}furan-2-yl)methanamine; 5-Amino-5-(4-hydroxybenzyl)-6-(D-ribitylimino)-5,6-dihydrouracil; Dehydro coenzyme F420-0; Enolpyruvoyl-2-diphospho-5'-guanosine

Related pathways
* Glycolysis / Gluconeogenesis; Pentose phosphate pathway; Glycine, serine and threonine metabolism; Lysine biosynthesis; Glyoxylate and dicarboxylate metabolism; Other carbon fixation pathways; Riboflavin metabolism; Folate biosynthesis; Nitrogen metabolism; Sulfur metabolism
